Miscellaneous in Streptococcus agalactiae GB00002
Subsystem of AGORA2 Streptococcus agalactiae GB00002, a genome-scale metabolic model of Streptococcus agalactiae GB00002, version 2.01. It holds 8 reactions and 11 genes.

reaction | equation | compartment | EC | gene rule | PMID
GLYALDPP: D-Glyceraldehyde 3-phosphate phosphatase | L-arginine + Glyceraldehyde 3-phosphate <-> H+ + L-N2-(2-Carboxyethyl)arginine + phosphate | cytosol | - | WP_000357884.1 or SAG0300_RS114855 or SAG0300_RS114970 or WP_001226236.1 | -
H2CO3D: Carboxylic Acid Dissociation | CO2 + H2O <-> H+ + Bicarbonate | cytosol | 4.2.1.1 | SAG0300_RS117915 or (WP_000214746.1 or WP_000683376.1) | -
OHNADOR: alcohol:NAD+ oxidoreductase | 2-Hydroxymethylnaphthalene + NAD+ <-> 2-Naphthaldehyde + H+ + NADH | cytosol | - | SAG0300_RS113505 or SAG0300_RS113500 or QOR44_RS07990 [WP_001200719.1] | -
OHOR: alcohol:NAD+ oxidoreductase | 1-Hydroxymethylnaphthalene + NAD+ <-> 1-Naphthaldehyde + H+ + NADH | cytosol | - | QOR44_RS07990 [WP_001200719.1] or SAG0300_RS113500 or SAG0300_RS113505 | -
POHNADOR: primary_alcohol:NAD+ oxidoreductase | Primary alcohol + NAD+ <-> Aldehyde + H+ + NADH | cytosol | - | SAG0300_RS113505 or QOR44_RS07990 [WP_001200719.1] or SAG0300_RS113500 | -
SOHOR: Secondary_alcohol:NAD+ oxidoreductase | Secondary alcohol + NAD+ <-> H+ + Ketone + NADH | cytosol | - | QOR44_RS07990 [WP_001200719.1] or SAG0300_RS113500 or SAG0300_RS113505 | -
r0610: CTP:D-Tagatose 6-Phosphate 1-Phosphotransferase | D-tagatofuranose 6-phosphate(2-) + CTP <-> D-tagatofuranose 1,6-bisphosphate(4-) + CDP + H+ | cytosol | - | SAG0300_RS116725 | -
r0611: ITP:D-Tagatose 6-Phosphate 1-Phosphotransferase | D-tagatofuranose 6-phosphate(2-) + ITP(3-) <-> D-tagatofuranose 1,6-bisphosphate(4-) + H+ + IDP(3-) | cytosol | - | SAG0300_RS116725 | -